GCA_000024945.1 (dienerlab/2026_strain_course): PWY-8427
Organism: an organism or community that the file does not name
44 reactions and 1 gene.

1. (3R)-3-Hydroxybutanoyl-[acyl-carrier-protein] hydro-lyase, EC 4.2.1.59
   (R)-3-Hydroxybutanoyl-[acyl-carrier protein] → H2O + But-2-enoyl-[acyl-carrier protein]  (cytosol)

2. 3-hydroxyacyl-[acyl-carrier-protein] dehydratase (n-C4:0), EC 4.2.1.59
   (R)-3-Hydroxyacyl-[acyl-carrier protein] ⇌ H2O + But-2-enoyl-[acyl-carrier protein]  (cytosol)

3. (3R)-3-Hydroxybutanoyl-[acyl-carrier-protein] hydro-lyase, EC 4.2.1.59
   D-3-Hydroxyhexanoyl-[acp] ⇌ H2O + (2E)-Hexenoyl-[acp]  (cytosol)

4. (3R)-3-Hydroxypalmitoyl-[acyl-carrier-protein] hydro-lyase, EC 4.2.1.59
   R-3-hydroxypalmitoyl-acyl-carrierprotein- ⇌ H2O + (2E)-Hexadecenoyl-[acp]  (cytosol)

5. (3R)-3-Hydroxybutanoyl-[acyl-carrier-protein] hydro-lyase, EC 4.2.1.59
   (R)-3-Hydroxyoctanoyl-[acyl-carrier protein] → H2O + (2E)-Octenoyl-[acp]  (cytosol)

6. (3R)-3-Hydroxypalmitoyl-[acyl-carrier-protein] hydro-lyase, EC 4.2.1.59
   HMA ⇌ H2O + (2E)-Tetradecenoyl-[acp]  (cytosol)

7. (3R)-3-Hydroxypalmitoyl-[acyl-carrier-protein]:NADP+ oxidoreductase, EC 1.1.1.100
   NADP + R-3-hydroxypalmitoyl-acyl-carrierprotein- ⇌ H+ + NADPH + 3-oxohexadecanoyl-acp  (cytosol)
   Genes: CP001820_1_701

8. (3R)-3-Hydroxyhexanoyl-[acyl-carrier-protein]:NADP+ oxidoreductase, EC 1.1.1.100
   NADP + D-3-Hydroxyhexanoyl-[acp] ⇌ H+ + NADPH + 3-Oxohexanoyl-[acp]  (cytosol)
   Genes: CP001820_1_701

9. (3R)-3-Hydroxydecanoyl-[acyl-carrier-protein]:NADP+ oxidoreductase, EC 1.1.1.100
   H+ + NADPH + 3-oxodecanoyl-acp → NADP + (R)-3-Hydroxydecanoyl-[acyl-carrier protein]  (cytosol)
   Genes: CP001820_1_701

10. (3R)-3-Hydroxybutanoyl-[acyl-carrier-protein] hydro-lyase, EC 4.2.1.59
   (R)-3-Hydroxydecanoyl-[acyl-carrier protein] ⇌ H2O + (2E)-Decenoyl-[acp]  (cytosol)

11. (3R)-3-Hydroxybutanoyl-[acyl-carrier protein]:NADP+ oxidoreductase, EC 1.1.1.100
   NADP + (R)-3-Hydroxybutanoyl-[acyl-carrier protein] ⇌ H+ + NADPH + Acetoacetyl-ACP  (cytosol)
   Genes: CP001820_1_701

12. (3R)-3-Hydroxydodecanoyl-[acyl-carrier-protein]:NADP+ oxidoreductase, EC 1.1.1.100
   NADP + D-3-Hydroxydodecanoyl-[acp] ⇌ H+ + NADPH + 3-oxododecanoyl-acp  (cytosol)
   Genes: CP001820_1_701

13. (3R)-3-Hydroxyoctanoyl-[acyl-carrier-protein]:NADP+ oxidoreductase, EC 1.1.1.100
   NADP + (R)-3-Hydroxyoctanoyl-[acyl-carrier protein] ⇌ H+ + NADPH + 3-oxooctanoyl-acp  (cytosol)
   Genes: CP001820_1_701

14. (3R)-3-Hydroxytetradecanoyl-[acyl-carrier-protein]:NADP+ oxidoreductase, EC 1.1.1.100
   NADP + HMA ⇌ H+ + NADPH + 3-oxotetradecanoyl-acp  (cytosol)
   Genes: CP001820_1_701

15. 4-methyl-3-oxo-hexanoyl-ACP:NADP+ oxidoreductase, EC 1.1.1.100
   H+ + NADPH + 4-methyl-3-oxo-hexanoyl-ACP ⇌ NADP + 4-methyl-3-hydroxy-hexanoyl-ACP  (cytosol)
   Genes: CP001820_1_701

16. 6-methyl-3-oxo-octanoyl-ACP:NADP+ oxidoreductase, EC 1.1.1.100
   H+ + NADPH + 6-methyl-3-oxo-octanoyl-ACP ⇌ NADP + 6-methyl-3-hydroxy-octanoyl-ACP  (cytosol)
   Genes: CP001820_1_701

17. 8-methyl-3-oxo-decanoyl-ACP:NADP+ oxidoreductase, EC 1.1.1.100
   H+ + NADPH + 8-methyl-3-oxo-decanoyl-ACP ⇌ NADP + 8-methyl-3-hydroxy-decanoyl-ACP  (cytosol)
   Genes: CP001820_1_701

18. 10-methyl-3-oxo-dodecanoyl-ACP:NADP+ oxidoreductase, EC 1.1.1.100
   H+ + NADPH + 10-methyl-3-oxo-dodecanoyl-ACP ⇌ NADP + 10-methyl-3-hydroxy-dodecanoyl-ACP  (cytosol)
   Genes: CP001820_1_701

19. 12-methyl-3-oxo-tetra-decanoyl-ACP:NADP+ oxidoreductase, EC 1.1.1.100
   H+ + NADPH + 12-methyl-3-oxo-tetra-decanoyl-ACP ⇌ NADP + 12-methyl-3-hydroxy-tetra-decanoyl-ACP  (cytosol)
   Genes: CP001820_1_701

20. 14-methyl-3-oxo-hexa-decanoyl-ACP:NADP+ oxidoreductase, EC 1.1.1.100
   H+ + NADPH + 14-methyl-3-oxo-hexa-decanoyl-ACP ⇌ NADP + 14-methyl-3-hydroxy-hexa-decanoyl-ACP  (cytosol)
   Genes: CP001820_1_701

21. 5-methyl-3-oxo-hexanoyl-ACP:NADP+ oxidoreductase, EC 1.1.1.100
   H+ + NADPH + 5-methyl-3-oxo-hexanoyl-ACP ⇌ NADP + 5-methyl-3-hydroxy-hexanoyl-ACP  (cytosol)
   Genes: CP001820_1_701

22. 7-methyl-3-oxo-octanoyl-ACP:NADP+ oxidoreductase, EC 1.1.1.100
   H+ + NADPH + 7-methyl-3-oxo-octanoyl-ACP ⇌ NADP + 7-methyl-3-hydroxy-octanoyl-ACP  (cytosol)
   Genes: CP001820_1_701

23. 9-methyl-3-oxo-decanoyl-ACP:NADP+ oxidoreductase, EC 1.1.1.100
   H+ + NADPH + 9-methyl-3-oxo-decanoyl-ACP ⇌ NADP + 9-methyl-3-hydroxy-decanoyl-ACP  (cytosol)
   Genes: CP001820_1_701

24. 11-methyl-3-oxo-dodecanoyl-ACP:NADP+ oxidoreductase, EC 1.1.1.100
   H+ + NADPH + 11-methyl-3-oxo-dodecanoyl-ACP ⇌ NADP + 11-methyl-3-hydroxy-dodecanoyl-ACP  (cytosol)
   Genes: CP001820_1_701

25. 13-methyl-3-oxo-tetra-decanoyl-ACP:NADP+ oxidoreductase, EC 1.1.1.100
   H+ + NADPH + 13-methyl-3-oxo-tetra-decanoyl-ACP ⇌ NADP + 13-methyl-3-hydroxy-tetra-decanoyl-ACP  (cytosol)
   Genes: CP001820_1_701

26. 15-methyl-3-oxo-hexa-decanoyl-ACP:NADP+ oxidoreductase, EC 1.1.1.100
   H+ + NADPH + 15-methyl-3-oxo-hexa-decanoyl-ACP ⇌ NADP + 15-methyl-3-hydroxy-hexa-decanoyl-ACP  (cytosol)
   Genes: CP001820_1_701

27. 4-methyl-3-oxo-pentanoyl-ACP:NADP+ oxidoreductase, EC 1.1.1.100
   H+ + NADPH + 4-methyl-3-oxo-pentanoyl-ACP ⇌ NADP + 4-methyl-3-hydroxy-pentanoyl-ACP  (cytosol)
   Genes: CP001820_1_701

28. 6-methyl-3-oxo-heptanoyl-ACP:NADP+ oxidoreductase, EC 1.1.1.100
   H+ + NADPH + 6-methyl-3-oxo-heptanoyl-ACP ⇌ NADP + 6-methyl-3-hydroxy-heptanoyl-ACP  (cytosol)
   Genes: CP001820_1_701

29. 8-methyl-3-oxo-nonanoyl-ACP:NADP+ oxidoreductase, EC 1.1.1.100
   H+ + NADPH + 8-methyl-3-oxo-nonanoyl-ACP ⇌ NADP + 8-methyl-3-hydroxy-nonanoyl-ACP  (cytosol)
   Genes: CP001820_1_701

30. 10-methyl-3-oxo-undecanoyl-ACP:NADP+ oxidoreductase, EC 1.1.1.100
   H+ + NADPH + 10-methyl-3-oxo-undecanoyl-ACP ⇌ NADP + 10-methyl-3-hydroxy-undecanoyl-ACP  (cytosol)
   Genes: CP001820_1_701

31. 12-methyl-3-oxo-tridecanoyl-ACP:NADP+ oxidoreductase, EC 1.1.1.100
   H+ + NADPH + 12-methyl-3-oxo-tridecanoyl-ACP ⇌ NADP + 12-methyl-3-hydroxy-tridecanoyl-ACP  (cytosol)
   Genes: CP001820_1_701

32. 14-methyl-3-oxo-pentadecanoyl-ACP:NADP+ oxidoreductase, EC 1.1.1.100
   H+ + NADPH + 14-methyl-3-oxo-pentadecanoyl-ACP ⇌ NADP + 14-methyl-3-hydroxy-pentadecanoyl-ACP  (cytosol)
   Genes: CP001820_1_701

33. 3-Hydroxyoctodecanoyl-ACP:NADP+ oxidoreductase, EC 1.1.1.100
   H+ + NADPH + 3-Oxooctodecanoyl-ACP ⇌ NADP + 3-Hydroxyoctodecanoyl-ACP  (cytosol)
   Genes: CP001820_1_701

34. (3R)-3-Hydroxypalmitoyl-[acyl-carrier protein] hydro-lyase, EC 4.2.1.59
   R-3-hydroxypalmitoyl-acyl-carrierprotein- ⇌ H2O + 2-Hexadecenoyl-[acyl-carrier protein]  (cytosol)

35. 3-oxoacyl-[acyl-carrier-protein] reductase (n-C12:1), EC 1.1.1.100
   H+ + NADPH + 3-oxo-cis-dodec-5-enoyl-[acyl-carrier protein] ⇌ NADP + (R)-3-hydroxy-cis-dodec-5-enoyl-[acyl-carrier protein]  (cytosol)
   Genes: CP001820_1_701

36. 3-hydroxyacyl-[acyl-carrier-protein] dehydratase (n-C12:1), EC 4.2.1.59
   (R)-3-hydroxy-cis-dodec-5-enoyl-[acyl-carrier protein] → H2O + trans-3-cis-5-dodecenoyl-[acyl-carrier protein]  (cytosol)

37. 3-oxoacyl-[acyl-carrier-protein] reductase (n-C14:1), EC 1.1.1.100
   H+ + NADPH + 3-oxo-cis-myristol-7-eoyl-[acyl-carrier protein] ⇌ NADP + (R)-3-hydroxy-cis-myristol-7-eoyl-[acyl-carrier protein]  (cytosol)
   Genes: CP001820_1_701

38. 3-hydroxyacyl-[acyl-carrier-protein] dehydratase (n-C14:1), EC 4.2.1.59
   (R)-3-hydroxy-cis-myristol-7-eoyl-[acyl-carrier protein] → H2O + trans-3-cis-7-myristoleoyl-[acyl-carrier protein]  (cytosol)

39. 3-oxoacyl-[acyl-carrier-protein] reductase (n-C16:1), EC 1.1.1.100
   H+ + NADPH + 3-oxo-cis-palm-9-eoyl-[acyl-carrier protein] ⇌ NADP + (R)-3-hydroxy-cis-palm-9-eoyl-[acyl-carrier protein]  (cytosol)
   Genes: CP001820_1_701

40. 3-hydroxyacyl-[acyl-carrier-protein] dehydratase (n-C16:1), EC 4.2.1.59
   (R)-3-hydroxy-cis-palm-9-eoyl-[acyl-carrier protein] → H2O + trans-3-cis-9-palmitoleoyl-[acyl-carrier protein]  (cytosol)

41. 3-oxoacyl-[acyl-carrier-protein] reductase (n-C18:0), EC 1.1.1.100
   H+ + NADPH + 3-Oxooctadecanoyl-[acyl-carrier protein] ⇌ NADP + R-3-Hydroxyoctadecanoyl-acyl-carrierprotein-  (cytosol)
   Genes: CP001820_1_701

42. 3-hydroxyacyl-[acyl-carrier-protein] dehydratase (n-C18:0), EC 4.2.1.59
   R-3-Hydroxyoctadecanoyl-acyl-carrierprotein- → H2O + trans-octadec-2-enoyl-[acyl-carrier protein]  (cytosol)

43. 3-oxoacyl-[acyl-carrier-protein] reductase (n-C18:1), EC 1.1.1.100
   H+ + NADPH + 3-oxo-cis-vacc-11-enoyl-[acyl-carrier protein] ⇌ NADP + (R)-3-hydroxy-cis-vacc-11-enoyl-[acyl-carrier protein]  (cytosol)
   Genes: CP001820_1_701

44. 3-hydroxyacyl-[acyl-carrier-protein] dehydratase (n-C18:1), EC 4.2.1.59
   (R)-3-hydroxy-cis-vacc-11-enoyl-[acyl-carrier protein] → H2O + trans-3-cis-11-vacceoyl-[acyl-carrier protein]  (cytosol)